One subsystem of 2014_09_30_model_FIRST_GENERAL (marichards/methanococcus), a genome-scale metabolic model of an organism or community that the file does not name: 16 reactions and 16 genes.
The model file names no subsystems; reactions are grouped by the subsystem or pathway that their identifiers have in BiGG, VMH, KEGG or MetaCyc, so a group may be only a fragment of its pathway.

1. 2-Phospho-D-glycerate hydro-lyase, EC 4.2.1.11
   2-Phospho-D-glycerate <-> H2O + Phosphoenolpyruvate  (cytosol)
   Genes: mmp0396

2. ATP:pyruvate O2-phosphotransferase, EC 2.7.1.40
   ATP + Pyruvate <-> ADP + Phosphoenolpyruvate  (cytosol)
   Genes: mmp1605

3. D-Glucose-6-phosphate ketol-isomerase, EC 5.3.1.9
   D-glucose-6-phosphate <-> D-fructose-6-phosphate  (cytosol)
   Genes: mmp1295

4. beta-D-Glucose 6-phosphate ketol-isomerase, EC 5.3.1.9
   beta-D-Glucose_6-phosphate <-> D-fructose-6-phosphate  (cytosol)
   Genes: mmp1295

5. Dihydrolipoamide:NAD+ oxidoreductase, EC 1.8.1.4
   NAD + Dihydrolipoamide <-> H + NADH + Lipoamide  (cytosol)
   Genes: mmp1332

6. pyruvate:thiamin diphosphate acetaldehydetransferase, EC 1.2.4.1, 2.2.1.6, 4.1.1.1
   H + Pyruvate + TPP -> CO2 + 2-Hydroxyethyl-ThPP  (cytosol)
   Genes: mmp0651 and mmp0650

7. Acetate:CoA ligase (AMP-forming), EC 6.2.1.1
   H + CoA + Acetate + ATP -> Acetyl-CoA + PPi + AMP  (cytosol)
   Genes: mmp0148

8. Ethanol:NAD+ oxidoreductase, EC 1.1.1.1, 1.1.1.71
   NAD + Ethanol <-> H + NADH + Acetaldehyde  (cytosol)
   Genes: mmp0802

9. 2-Phospho-D-glycerate 2,3-phosphomutase, EC 5.4.2.1, 5.4.2.4
   2-Phospho-D-glycerate <-> 3-Phosphoglycerate  (cytosol)
   Genes: mmp0598 or mmp1439 or mmp0112

10. D-glyceraldehyde-3-phosphate:ferredoxin oxidoreductase, EC 1.2.7.6
   H2O + Glyceraldehyde3-phosphate + Oxidizedferredoxin <-> 3 H + 3-Phosphoglycerate + Reducedferredoxin  (cytosol)
   Genes: mmp0945

11. ATP:3-phospho-D-glycerate 1-phosphotransferase, EC 2.7.2.3
   H + ATP + 3-Phosphoglycerate <-> ADP + 1_3-Bisphospho-D-glycerate  (cytosol)
   Genes: mmp1532

12. D-Glyceraldehyde-3-phosphate:NADP+ oxidoreductase(phosphorylating), EC 1.2.1.12, 1.2.1.13, 1.2.1.59
   NADPH + 1_3-Bisphospho-D-glycerate -> NADP + Phosphate + Glyceraldehyde3-phosphate  (cytosol)
   Genes: mmp0325

13. D-Glyceraldehyde-3-phosphate:NAD+ oxidoreductase(phosphorylating), EC 1.2.1.12, 1.2.1.13, 1.2.1.59
   NADP + Phosphate + Glyceraldehyde3-phosphate <-> NADPH + 1_3-Bisphospho-D-glycerate  (cytosol)
   Genes: mmp0325

14. D-Glyceraldehyde-3-phosphate ketol-isomerase, EC 5.3.1.1
   Glyceraldehyde3-phosphate <-> Glycerone-phosphate  (cytosol)
   Genes: mmp0687

15. alpha-D-Glucose 6-phosphate ketol-isomerase, EC 5.1.3.15, 5.3.1.9
   D-glucose-6-phosphate <-> beta-D-Glucose_6-phosphate  (cytosol)
   Genes: mmp1295

16. Acetate:CoA ligase (ADP-forming), EC 6.2.1.13
   CoA + Acetate + ATP -> Acetyl-CoA + Phosphate + ADP  (cytosol)
   Genes: mmp0253

Genes: mmp0396, mmp1295, mmp0945, mmp0325, mmp1332, mmp0651, mmp0650, mmp0148, mmp0802, mmp0598, mmp1439, mmp0112, mmp1605, mmp1532, mmp0687, mmp0253

Subsystem: Glycolysis / Gluconeogenesis